iCN718 strain model 696749.3: Ubiquinone biosynthesis
Organism: Acinetobacter baumannii strain 696749.3
16 reactions and 8 genes.

reaction | equation | compartment | EC | gene rule | PMID
ICHORS: Isochorismate synthase | Chorismate ⇌ Isochorismate | cytosol | 5.4.4.2 | ABAYE1104 | -
2S6HCCi: 2 succinyl 6 hydroxy 2 4 cyclohexadiene 1 carboxylate synthase | 2-Oxoglutarate + H+ + Isochorismate → 2-Succinyl-6-hydroxy-2,4-cyclohexadiene-1-carboxylate + CO2 + Pyruvate | cytosol | 2.2.1.9, 2.5.1.64, 4.1.1.71 | - | -
SUCBZS: O-succinylbenzoate-CoA synthase | 2-Succinyl-6-hydroxy-2,4-cyclohexadiene-1-carboxylate → H2O + O-Succinylbenzoate | cytosol | 4.2.1.113 | - | -
SUCBZL: O-succinylbenzoate-CoA ligase | ATP C10H12N5O13P3 + CoA + O-Succinylbenzoate → AMP C10H12N5O7P + Diphosphate + O-Succinylbenzoyl-CoA | cytosol | 6.2.1.26 | - | -
NPHS: Naphthoate synthase | O-Succinylbenzoyl-CoA → CoA + 1,4-Dihydroxy-2-naphthoate | cytosol | 4.1.3.36 | - | -
DHNAOT: 1,4-dihydroxy-2-naphthoate octaprenyltransferase | 1,4-Dihydroxy-2-naphthoate + All-trans-Octaprenyl diphosphate → 2-Demethylmenaquinone 8 + CO2 + H+ + Diphosphate | cytosol | - | ABAYE1128 | -
AMMQT8: S-adenosylmethione:2-demthylmenaquinone methyltransferase (menaquinone 8) | 2-Demethylmenaquinone 8 + S-Adenosyl-L-methionine + H+ → S-Adenosyl-L-homocysteine + Menaquinol 8 | cytosol | - | ABAYE3424 | -
OHPHM: 2-octaprenyl-6-hydroxyphenol methylase | 2-Octaprenyl-6-hydroxyphenol + S-Adenosyl-L-methionine ⇌ 2-Octaprenyl-6-methoxyphenol + S-Adenosyl-L-homocysteine + H+ | cytosol | 2.1.1.222 | ABAYE3834 | -
OMPHHX: 2-octaprenyl-6-methoxyphenol hydroxylase | 2-Octaprenyl-6-methoxyphenol + 0.5 O2 → 2-Octaprenyl-6-methoxy-1,4-benzoquinol | cytosol | - | ABAYE2678 | -
OMBZLM: 2-Octaprenyl-6-methoxy-benzoquinol methylase | 2-Octaprenyl-6-methoxy-1,4-benzoquinol + S-Adenosyl-L-methionine → 2-Octaprenyl-3-methyl-6-methoxy- 1,4-benzoquinol + S-Adenosyl-L-homocysteine + H+ | cytosol | 2.1.1.201 | ABAYE3424 | -
OMMBLHX3: 2-Octaprenyl-3-methyl-6-methoxy-1,4-benzoquinol hydroxylase (anaerobic) | 2-Octaprenyl-3-methyl-6-methoxy- 1,4-benzoquinol + 2 ATP C10H12N5O13P3 + 3 H2O + NAD+ ⇌ 2-Octaprenyl-3-methyl-5-hydroxy-6-methoxy-1,4-benzoquinol + 2 ADP C10H12N5O10P2 + 3 H+ + NADH + 2 Phosphate | cytosol | - | ABAYE1427 | -
DMQMT: 3-Dimethylubiquinonol 3-methyltransferase | 2-Octaprenyl-3-methyl-5-hydroxy-6-methoxy-1,4-benzoquinol + S-Adenosyl-L-methionine → S-Adenosyl-L-homocysteine + H+ + Ubiquinol-8 | cytosol | 2.1.1.64 | ABAYE3834 | -
CHRPL: Chorismate pyruvate lyase | Chorismate ⇌ 4-Hydroxybenzoate + Pyruvate | cytosol | 4.1.3.40 | ABAYE1127 | -
HBZOPT: Hydroxybenzoate octaprenyltransferase | 4-Hydroxybenzoate + All-trans-Octaprenyl diphosphate → 3-Octaprenyl-4-hydroxybenzoate + Diphosphate | cytosol | 2.5.1.39 | ABAYE1128 | -
OPHHX: 2-Octaprenylphenol hydroxylase | 2-Octaprenylphenol + 0.5 O2 → 2-Octaprenyl-6-hydroxyphenol | cytosol | - | ABAYE3426 | -
URFGTT | 2-Octaprenyl-6-methoxy-1,4-benzoquinone + S-Adenosyl-L-methionine → 2-Octaprenyl-3-methyl-6-methoxy-1,4-benzoquinone + S-Adenosyl-L-homocysteine + H+ | cytosol | 2.1.1.163, 2.1.1.201 | ABAYE3424 | -